AGORA2 Ruminococcaceae nov ERR1022483: Galactose metabolism
Organism: Ruminococcaceae nov ERR1022483
4 reactions and 5 genes.

1. Galactokinase, EC 2.7.1.6
   ATP + D-Galactose => ADP + D-galactopyranose 1-phosphate + H+  (cytosol)
   Genes: ERR1022483.contigs.RAST.CDS.1579

2. Galactose-1-Phosphate Uridylyltransferase, EC 2.7.7.10, 2.7.7.64
   D-galactopyranose 1-phosphate + H+ + UTP <=> Diphosphate + UDP-D-galactose(2-)  (cytosol)
   Genes: ERR1022483.contigs.RAST.CDS.1581

3. UDPglucose 4-Epimerase, EC 5.1.3.2
   UDPglucose <=> UDP-D-galactose(2-)  (cytosol)
   Genes: ERR1022483.contigs.RAST.CDS.711 or ERR1022483.contigs.RAST.CDS.1580

4. UTP-Glucose-1-Phosphate Uridylyltransferase, EC 2.7.7.9
   D-Glucose 1-phosphate + H+ + UTP <=> Diphosphate + UDPglucose  (cytosol)
   Genes: ERR1022483.contigs.RAST.CDS.1327